One subsystem of AGORA2 Staphylococcus aureus subsp aureus CIG1233, a genome-scale metabolic model of Staphylococcus aureus subsp aureus CIG1233, version 2.01: 4 reactions and 4 genes.

1. Adenine Phosphoribosyltransferase, EC 2.4.2.7, 2.4.2.8
   Adenine + 5-Phospho-alpha-D-ribose 1-diphosphate → AMP + Diphosphate  (cytosol)
   Genes: DH53_RS15425

2. Guanine Phosphoribosyltransferase, EC 2.4.2.22, 2.4.2.7, 2.4.2.8
   Guanine + 5-Phospho-alpha-D-ribose 1-diphosphate → GMP + Diphosphate  (cytosol)
   Genes: DH53_RS09295

3. Hypoxanthine Phosphoribosyltransferase (Hypoxanthine), EC 2.4.2.8
   Hypoxanthine + 5-Phospho-alpha-D-ribose 1-diphosphate → IMP + Diphosphate  (cytosol)
   Genes: DH53_RS09295

4. uracil phosphoribosyltransferase, EC 2.4.2.9
   5-Phospho-alpha-D-ribose 1-diphosphate + uracil → Diphosphate + UMP  (cytosol)
   Genes: (DH53_RS18240 or DH53_RS12655) and DH53_RS12655

Genes: DH53_RS15425, DH53_RS09295, DH53_RS18240, DH53_RS12655

Subsystem: Nucleotide salvage pathway